SRR9205694.asm1 (Gibbons-Lab/2021_microbiome_course_data): genome-scale metabolic model of an organism or community that the file does not name
File SRR9205694.asm1.xml.gz in the GitHub repository Gibbons-Lab/2021_microbiome_course_data.
Description: This model was built with CarveMe version 1.5.1

The model has 2011 reactions, 1246 metabolites and 520 genes. Metabolites by compartment: cytosol 823, periplasm 219, extracellular space 204.
The model file names no subsystems; reactions are grouped by the subsystem or pathway that their identifiers have in BiGG, VMH, KEGG or MetaCyc, so a group may be only a fragment of its pathway.

Subsystems (reactions, genes):
- Exchange and demand reactions: 197, 0
- Transport, Inner Membrane: 159, 48
- Transport: 106, 55
- Nucleotide Salvage Pathway: 103, 45
- Glycerophospholipid metabolism: 94, 12
- Alternate Carbon Metabolism: 91, 75
- Cofactor and Prosthetic Group Biosynthesis: 91, 77
- PHAs Metabolism: 73, 3
- Transport, Outer Membrane Porin: 70, 2
- Inorganic Ion Transport and Metabolism: 51, 35
- Nucleotide Metabolism: 46, 18
- Cell Envelope Biosynthesis: 45, 28
- Transport, extracellular: 34, 20
- Amino Acid Metabolism: 31, 20
- Glycolysis / Gluconeogenesis: 29, 36
- Purine and Pyrimidine Biosynthesis: 28, 28
- Reactions with no subsystem: 27, 21
- Arginine and proline metabolism: 26, 21
- Transport, Outer Membrane: 23, 7
- Methionine Metabolism: 23, 12
- Oxidative Phosphorylation: 23, 26
- Histidine metabolism: 21, 15
- Pyruvate metabolism: 20, 24
- Valine, leucine, and isoleucine metabolism: 20, 15
- Tyrosine, Tryptophan, and Phenylalanine Metabolism: 18, 16
- Butanoate metabolism: 17, 12
- Murein Recycling: 17, 9
- Pyrimidine metabolism: 17, 5
- Folate Metabolism: 16, 15
- Transport, solvent extrusion: 16, 7
- Threonine and Lysine Metabolism: 16, 21
- Fatty Acid Metabolism: 16, 6
- Cofactor and Prosthetic Group Metabolism: 16, 19
- Cysteine Metabolism: 15, 15
- Glycine and Serine Metabolism: 14, 15
- Membrane Lipid Metabolism: 13, 9
- Amino acids and related molecules: 13, 12
- Citric Acid Cycle: 12, 12
- Pentose phosphate pathway: 12, 10
- Xenobiotic tolerance: 11, 3
- Nucleotides and nucleic acids: 10, 6
- ATP-driven transport: 10, 4
- Starch and sucrose metabolism: 10, 11
- Alanine and Aspartate Metabolism: 9, 10
- Murein Biosynthesis: 9, 5
- Central Metabolism: 8, 12
- Purine metabolism: 8, 5
- Polyprenyl Metabolism: 8, 4
- Glutamate metabolism: 8, 10
- Metabolite Repair: 8, 1
- Lysine biosynthesis: 7, 6
- Glycine, serine and threonine metabolism: 7, 9
- Fructose and mannose metabolism: 6, 4
- Folate biosynthesis: 6, 3
- NAD Metabolism: 6, 6
- Valine, leucine and isoleucine degradation: 6, 3
- Iron uptake and metabolism: 6, 4
- Lipid Metabolism: 6, 4
- Lipids: 5, 6
- Fatty Acid Degradation: 5, 6
- Nucleotides: 5, 2
- Nitrogen metabolism: 5, 4
- Methylglyoxal Metabolism: 5, 7
- Pyrimidine catabolism: 5, 2
- Fatty acid activation: 5, 5
- Carbohydrates and related molecules: 5, 4
- Anaplerotic Reactions: 5, 5
- Pentose and glucuronate interconversions: 4, 2
- Propanoate metabolism: 4, 2
- Selenoamino acid metabolism: 4, 3
- Transport, ABC system: 4, 5
- Alginate biosynthesis: 4, 2
- Aromatic Compound degradation: 4, 2
- Heavy Metal Tolerance: 4, 2
- Redox Metabolism: 4, 4
- Galactose metabolism: 4, 3
- Fatty acid synthesis: 4, 6
- Terpenoid backbone biosynthesis: 4, 3
- Xylan Metabolism: 4, 2
- Carbohydrate Metabolism: 3, 2
- Amino acid metabolism: Valine, Leucine and Isoleucine biosynthesis: 3, 2
- Riboflavin metabolism: 3, 4
- Energy Production and Conversion: 3, 3
- Purine metabolism (De novo): 3, 4
- Phenylalanine, tyrosine and tryptophan biosynthesis: 3, 2
- Secondary transporters: 3, 3
- Alternate Carbon and Nitrogen source, D Amino acids Metabolism: 3, 1
- Glyoxylate and dicarboxylate metabolism: 3, 4
- One carbon pool by folate: 3, 5
- Stickland Reaction: 3, 2
- Channel-type facilitator: 3, 6
- Cell Wall/Membrane/Envelope Metabolism: 3, 3
- TCA cycle: 3, 5
- Alternate Carbon: 2, 1
- Pantothenate and CoA biosynthesis: 2, 2
- Transport of unknown mechanism: 2, 0
- beta-Alanine metabolism: 2, 3
- Sulfur metabolism: 2, 1
- Nicotinate and nicotinamide metabolism: 2, 1
- ROS Detoxification: 2, 3
- Energy Metabolism: 2, 3
- Glucan Metabolism: 2, 2
- Mannan Metabolism: 2, 1
- Biomass and maintenance functions: 2, 2
- Gluconeogenesis: 2, 1
- Aminosugar metabolism: 2, 3
- Urea cycle and metabolism of amino groups: 1, 0
- PHB byosynthesis: 1, 1
- Aminosugars metabolism: 1, 0
- Alternate Carbon, Butanediol Metabolism: 1, 1
- Amino acid metabolism: Cysteine and Methionine metabolism: 1, 1
- IMP Biosynthesis: 1, 2
- Glycerolipid metabolism: 1, 3
- Ubiquinone Biosynthesis: 1, 1
- Cofactor and Prosthetic Group Biosynthesis, Pantothenate and CoA Biosynthesis: 1, 1
- Urea cycle/amino group metabolism: 1, 1
- Cell Envelope Biosynthesis, Cellulose Metabolism: 1, 1
- Other Amino Acid Metabolism: 1, 2
- Other function: 1, 1
- Membrane bioenergetics: 1, 2
- Cholesterol metabolism: 1, 3
- Putative Transporters: 1, 1
- Glyoxylate Metabolism: 1, 1
- Photorespiration/Glyoxylate Degredation: 1, 1
- Glutathione metabolism: 1, 2
- Teichoic acid biosynthesis: 1, 1
- Sulfite metabolism: 1, 0
- Citrate cycle (TCA cycle): 1, 1
- Fatty acid elongation: 1, 5
- Laminarine Metabolism: 1, 2
- Lysine metabolism: 1, 1
- Cofactor and Prosthetic Group Biosynthesis, Terpenoid backbone biosynthesis: 1, 1
- Inositol phosphate metabolism: 1, 0
- Cofactor biosynthesis: Folate biosynthesis: 1, 2
- Other: 1, 0
- NO3 transport: 1, 0
- Nitrite metabolism: 1, 1
- Ubiquinone and other terpenoid-quinone biosynthesis: 1, 0
- Vitamin B6 metabolism: 1, 0
- Aromatic Compounds Degradation, Phenylacetyl CoA Catabolom: 1, 0
- Vitamins and Cofactor Biosynthesis: 1, 1
- CoA Biosynthesis: 1, 1
- Translation: 1, 1
- PEP-dependent transporter: 1, 1
- Glycogen and sucrose metabolism: 1, 1
- Thiamine metabolism: 1, 0
- Tryptophan metabolism: 1, 2
- Peptidoglycan Metabolism: 1, 1

Biomass reaction Biomass reaction: 0.000223 10-Formyltetrahydrofolate + 0.513689 L-Alanine + 0.000223 S-Adenosyl-L-methionine + 0.295792 L-Arginine + 0.241055 L-Asparagine + 0.241055 L-Aspartate + 54.1248 ATP + 0.005205 Calcium + 0.005205 Chloride + 0.000576 Coenzyme A + 0.0001 Co2+ + 0.133508 CTP + 0.000709 Copper + 0.09158 L-Cysteine + 0.026166 DATP + 0.027017 DCTP + 0.027017 DGTP + 0.026166 DTTP + 0.000223 Flavin adenine dinucleotide oxidized + 0.006715 Fe2+ + 0.007808 Iron (Fe3+) + 0.26316 L-Glutamine + 0.26316 L-Glutamate + 0.612638 Glycine + 0.215096 GTP + 48.6015 H2O + 0.094738 L-Histidine + 0.290529 L-Isoleucine + 0.195193 Potassium + 0.450531 L-Leucine + 0.343161 L-Lysine + 0.153686 L-Methionine + 0.008675 Magnesium + 0.000223 5,10-Methylenetetrahydrofolate + 0.000691 Manganese + 0.0001 Menaquinol 8 + 0.001831 Nicotinamide adenine dinucleotide + 0.000447 Nicotinamide adenine dinucleotide phosphate + 0.185265 L-Phenylalanine + 0.221055 L-Proline + 0.000223 Pyridoxal 5'-phosphate + 0.000223 Riboflavin C17H20N4O6 + 0.215792 L-Serine + 0.004338 Sulfate + 0.000223 5,6,7,8-Tetrahydrofolate + 0.000223 Thiamine diphosphate + 0.253687 L-Threonine + 0.056843 L-Tryptophan + 0.137896 L-Tyrosine + 0.1 Undecaprenyl-diphospho-N-acetylmuramoyl-(N-acetylglucosamine)-L-ala-D-glu-meso-2,6-diaminopimeloyl-D-ala-D-ala + 0.144104 UTP + 0.423162 L-Valine + 0.000341 Zinc => 53.95 ADP + 53.95 H+ + 53.9457 Phosphate + 0.773903 Diphosphate